HS (PaulineGHG/aucomana): inosine-5'-phosphate biosynthesis II
Organism: an organism or community that the file does not name
5 reactions and 5 genes.

1. phosphoribosylaminoimidazole carboxylase
   5-amino-1-(5-phospho-D-ribosyl)imidazole-4-carboxylate + 2 H+ <-> 5-amino-1-(5-phospho-β-D-ribosyl)imidazole + CO2  (cytosol)
   Genes: (EcHS_A0598) or (EcHS_A0597)

2. phosphoribosylaminoimidazolecarboxamide formyltransferase/IMP cyclohydrolase
   IMP + H2O <-> 5-formamido-1-(5-phospho-D-ribosyl)-imidazole-4-carboxamide  (cytosol)
   Genes: EcHS_A4240

3. phosphoribosylaminoimidazolecarboxamide formyltransferase/IMP cyclohydrolase
   an N10-formyltetrahydrofolate + 5-amino-1-(5-phospho-D-ribosyl)imidazole-4-carboxamide <-> a tetrahydrofolate + 5-formamido-1-(5-phospho-D-ribosyl)-imidazole-4-carboxamide  (cytosol)
   Genes: EcHS_A4240

4. phosphoribosylaminoimidazole-succinocarboxamide synthase
   ATP + L-aspartate + 5-amino-1-(5-phospho-D-ribosyl)imidazole-4-carboxylate -> H+ + ADP + phosphate + 5'-phosphoribosyl-4-(N-succinocarboxamide)-5-aminoimidazole  (cytosol)
   Genes: EcHS_A2607

5. adenylosuccinate lyase
   5'-phosphoribosyl-4-(N-succinocarboxamide)-5-aminoimidazole <-> 5-amino-1-(5-phospho-D-ribosyl)imidazole-4-carboxamide + fumarate  (cytosol)
   Genes: EcHS_A1251